SRR9205708.asm1 (Gibbons-Lab/2021_microbiome_course_data): Fatty Acid Degradation
Organism: an organism or community that the file does not name
6 reactions and 7 genes.
The model file names no subsystems; reactions are grouped by the subsystem or pathway that their identifiers have in BiGG, VMH, KEGG or MetaCyc, so a group may be only a fragment of its pathway.

- Crotonoyl-CoA + H+ + Nicotinamide adenine dinucleotide - reduced → Butanoyl-CoA + Nicotinamide adenine dinucleotide in the cytosol. Acyl-CoA dehydrogenase (butanoyl-CoA) (EC 1.3.1.44, 1.3.1.9, 1.3.99.2), encoded by k141_19_31.
- H+ + Trans-Hex-2-enoyl-CoA + Nicotinamide adenine dinucleotide - reduced ⇌ Hexanoyl-CoA (n-C6:0CoA) + Nicotinamide adenine dinucleotide in the cytosol. Acyl-CoA dehydrogenase (hexanoyl-CoA) (EC 1.3.1.44), encoded by k141_19_31.
- Nicotinamide adenine dinucleotide + Octanoyl-CoA (n-C8:0CoA) ⇌ H+ + Nicotinamide adenine dinucleotide - reduced + Trans-Oct-2-enoyl-CoA in the cytosol. Acyl-CoA dehydrogenase (octanoyl-CoA) (EC 1.3.99.3), encoded by k141_19_31.
- ATP + Coenzyme A + Tetradecanoate (n-C14:0) → AMP + Diphosphate + Tetradecanoyl-CoA (n-C14:0CoA) in the cytosol. Fatty acid  CoA ligase  tetradecanoate, encoded by k141_156_39 or k141_162_69 or k141_47_15 or k141_69_30 or k141_99_106.
- Nicotinamide adenine dinucleotide + Tetradecanoyl-CoA (n-C14:0CoA) ⇌ H+ + Nicotinamide adenine dinucleotide - reduced + Trans-Tetradec-2-enoyl-CoA in the cytosol. Acyl-CoA dehydrogenase (tetradecanoyl-CoA) (EC 1.3.99.3), encoded by k141_19_31.
- (S)-3-Hydroxybutanoyl-CoA + 4 H+ → Crotonyl-CoA + H2O in the cytosol. HBCH, encoded by k141_32_84.